One subsystem of BiGGr 562_54943, a genome-scale metabolic model of Escherichia coli (genome 562.54943): 54 reactions and 41 genes.
The model file names no subsystems; reactions are grouped by the subsystem or pathway that their identifiers have in BiGG, VMH, KEGG or MetaCyc, so a group may be only a fragment of its pathway.

1. phosphoglucosamine mutase, EC 5.4.2.10
   alpha-D-glucosamine 1-phosphate(1-) <-> alpha-D-glucosamine 6-phosphate(1-)  (cytosol)
   Genes: PLFGEGPH_03081

2. glutamate racemase, EC 5.1.1.3
   D-glutamate(1-) <-> L-glutamate(1-)  (cytosol)
   Genes: PLFGEGPH_03884

3. UDPgalactopyranose mutase, EC 5.4.99.9
   UDP-alpha-D-galactose(2-) -> UDP-alpha-D-galactofuranose(2-)  (cytosol)
   Genes: PLFGEGPH_01948

4. glucosamine-1-phosphate N-acetyltransferase, EC 2.3.1.157, 2.3.1.4
   acetyl-CoA(4-) + alpha-D-glucosamine 1-phosphate(1-) -> N-acetyl-alpha-D-glucosamine 1-phosphate(2-) + coenzyme A(4-) + hydron  (cytosol)
   Genes: PLFGEGPH_03648

5. UDP-N-acetylglucosamine diphosphorylase, EC 2.7.7.23
   N-acetyl-alpha-D-glucosamine 1-phosphate(2-) + hydron + UTP(4-) -> diphosphate(3-) + UDP-N-acetyl-alpha-D-glucosamine(2-)  (cytosol)
   Genes: PLFGEGPH_03648

6. UDP-N-acetylglucosamine 2-epimerase, EC 5.1.3.14
   UDP-N-acetyl-alpha-D-glucosamine(2-) <-> UDP-N-acetyl-alpha-D-mannosamine(2-)  (cytosol)
   Genes: PLFGEGPH_03702

7. UDP-N-acetyl-D-mannosamine oxidoreductase, EC 1.1.1.336
   water + 2 NAD(1-) + UDP-N-acetyl-alpha-D-mannosamine(2-) -> 3 hydron + 2 NADH(2-) + UDP-N-acetyl-alpha-D-mannosaminouronate(3-)  (cytosol)
   Genes: PLFGEGPH_03703

8. GDP-4-oxo-L-fucose reductase, EC 1.1.1.271
   GDP-4-dehydro-6-deoxy-alpha-D-mannose(2-) + hydron + NADPH(4-) -> GDP-beta-L-fucose(2-) + NADP(3-)  (cytosol)
   Genes: PLFGEGPH_01964

9. glucose-1-phosphate thymidylyltransferase, EC 2.7.7.24
   dTTP(4-) + D-glucopyranose 1-phosphate(2-) + hydron -> dTDP-alpha-D-glucose(2-) + diphosphate(3-)  (cytosol)
   Genes: PLFGEGPH_01951 or PLFGEGPH_03705

10. dTDPglucose 4,6-dehydratase, EC 4.2.1.46
   dTDP-alpha-D-glucose(2-) -> dTDP-4-dehydro-6-deoxy-alpha-D-glucose(2-) + water  (cytosol)
   Genes: PLFGEGPH_03704 or PLFGEGPH_01953

11. dTDP-4-dehydrorhamnose 3,5-epimerase, EC 5.1.3.13
   dTDP-4-dehydro-6-deoxy-alpha-D-glucose(2-) -> dTDP-4-dehydro-beta-L-rhamnose(2-)  (cytosol)
   Genes: PLFGEGPH_01950

12. dTDP-4-dehydrorhamnose reductase, EC 1.1.1.133
   dTDP-4-dehydro-beta-L-rhamnose(2-) + hydron + NADPH(4-) -> dTDP-6-deoxy-beta-L-mannose(2-) + NADP(3-)  (cytosol)
   Genes: PLFGEGPH_01952

13. UDP-N-acetylenolpyruvoylglucosamine reductase, EC 1.3.1.98
   hydron + NADPH(4-) + UDP-N-acetyl-3-O-(1-carboxylatovinyl)-alpha-D-glucosamine(3-) -> NADP(3-) + UDP-N-acetyl-alpha-D-muramate(3-)  (cytosol)
   Genes: PLFGEGPH_03889

14. UDP-N-acetylmuramoyl-L-alanine synthetase, EC 6.3.2.8
   L-alanine + ATP(4-) + UDP-N-acetyl-alpha-D-muramate(3-) -> ADP(3-) + hydron + hydrogenphosphate + UDP-N-acetylmuramoyl-L-alaninate(3-)  (cytosol)
   Genes: PLFGEGPH_00086

15. D-alanine-D-alanine ligase (reversible), EC 6.3.2.4
   2 D-alanine + ATP(4-) <-> ADP(3-) + D-alanyl-D-alanine zwitterion + hydron + hydrogenphosphate  (cytosol)
   Genes: PLFGEGPH_00279 or PLFGEGPH_00087

16. UDP-N-acetylmuramoyl-L-alanyl-D-glutamyl-meso-2,6-diaminopimeloyl-D-alanyl-D-alanine synthetase, EC 6.3.2.10
   D-alanyl-D-alanine zwitterion + ATP(4-) + UDP-N-acetyl-alpha-D-muramoyl-L-alanyl-D-gamma-glutamyl-meso-2,6-diaminoheptanedioate(4-) -> ADP(3-) + hydron + hydrogenphosphate + UDP-N-acetylmuramoyl-L-alanyl-gamma-D-glutamyl-meso-2,6-diaminopimeloyl-D-alanyl-D-alaninate(4-)  (cytosol)
   Genes: PLFGEGPH_00081

17. UTP-glucose-1-phosphate uridylyltransferase (irreversible), EC 2.7.7.64, 2.7.7.9
   D-glucopyranose 1-phosphate(2-) + hydron + UTP(4-) -> diphosphate(3-) + UDP-alpha-D-glucose(2-)  (cytosol)
   Genes: PLFGEGPH_01954

18. UDPglucose 6-dehydrogenase, EC 1.1.1.22
   water + 2 NAD(1-) + UDP-alpha-D-glucose(2-) -> 3 hydron + 2 NADH(2-) + UDP-alpha-D-glucuronate(3-)  (cytosol)
   Genes: PLFGEGPH_01939

19. mannose-1-phosphate guanylyltransferase (GDP), EC 2.7.7.22
   GDP(3-) + hydron + alpha-D-mannose 1-phosphate(2-) -> GDP-alpha-D-mannose(2-) + hydrogenphosphate  (cytosol)
   Genes: PLFGEGPH_01961

20. GDP-mannose mannosyl hydrolase
   GDP-alpha-D-mannose(2-) + water -> GDP(3-) + hydron + D-mannopyranose  (cytosol)
   Genes: PLFGEGPH_01963

21. GDP-mannose phyrophosphatase, EC 3.6.1.-, 3.6.1.21
   GDP-alpha-D-mannose(2-) + water -> guanosine 5'-monophosphate(2-) + 2 hydron + alpha-D-mannose 1-phosphate(2-)  (cytosol)
   Genes: PLFGEGPH_02385

22. undecaprenyl-phosphate glucose phosphotransferase
   ditrans,polycis-undecaprenyl phosphate(2-) + UDP-alpha-D-glucose(2-) <-> alpha-D-glucosyl ditrans,polycis-undecaprenyl diphosphate(2-) + uridine 5'-monophosphate(2-)  (cytosol)
   Genes: PLFGEGPH_01959

23. phospho-N-acetylmuramoyl-pentapeptide-transferase (meso-2,6-diaminopimelate), EC 2.7.8.13
   ditrans,polycis-undecaprenyl phosphate(2-) + UDP-N-acetylmuramoyl-L-alanyl-gamma-D-glutamyl-meso-2,6-diaminopimeloyl-D-alanyl-D-alaninate(4-) -> undecaprenyldiphospho-N-acetylmuramoyl-L-alanyl-D-gamma-glutamyl-meso-2,6-diaminopimeloyl-D-alanyl-D-alanine(4-) + uridine 5'-monophosphate(2-)  (cytosol)
   Genes: PLFGEGPH_00082

24. UDP-N-acetylglucosamine-N-acetylmuramyl-(pentapeptide)pyrophosphoryl-undecaprenol N-acetylglucosamine transferase, EC 2.4.1.227
   UDP-N-acetyl-alpha-D-glucosamine(2-) + undecaprenyldiphospho-N-acetylmuramoyl-L-alanyl-D-gamma-glutamyl-meso-2,6-diaminopimeloyl-D-alanyl-D-alanine(4-) -> hydron + undecaprenyldiphospho-N-acetyl-(N-acetylglucosaminyl)muramoyl-L-alanyl-D-gamma-glutamyl-meso-2,6-diaminopimeloyl-D-alanyl-D-alanine(4-) + UDP(3-)  (cytosol)
   Genes: PLFGEGPH_00085

25. UDP-N-acetylmuramoyl-L-alanyl-D-glutamate synthetase, EC 6.3.2.9
   ATP(4-) + D-glutamate(1-) + UDP-N-acetylmuramoyl-L-alaninate(3-) -> ADP(3-) + hydron + hydrogenphosphate + UDP-N-acetyl-alpha-D-muramoyl-L-alanyl-D-glutamate(4-)  (cytosol)
   Genes: PLFGEGPH_00083

26. UDP-N-acetylmuramoyl-L-alanyl-D-glutamyl-meso-2,6-diaminopimelate synthetase, EC 6.3.2.13
   meso-2,6-diaminopimelic acid dizwitterion + ATP(4-) + UDP-N-acetyl-alpha-D-muramoyl-L-alanyl-D-glutamate(4-) -> ADP(3-) + hydron + hydrogenphosphate + UDP-N-acetyl-alpha-D-muramoyl-L-alanyl-D-gamma-glutamyl-meso-2,6-diaminoheptanedioate(4-)  (cytosol)
   Genes: PLFGEGPH_00080

27. UDP-N-acetyl-D-mannosaminuronic acid transferase, EC 2.4.1.180
   UDP-N-acetyl-alpha-D-mannosaminouronate(3-) + N-acetyl-alpha-D-glucosaminyl-1-diphospho-ditrans,polycis-undecaprenol(2-) -> hydron + UDP(3-) + beta-D-ManNAcA-(1->4)-alpha-D-GlcNAc-1-diphospho-ditrans,polycis-undecaprenol(3-)  (cytosol)
   Genes: PLFGEGPH_03711

28. UDP-N-acetylglucosamine:undecaprenylphosphate N-acetylglucosamine -1-phosphate transferase
   UDP-N-acetyl-alpha-D-glucosamine(2-) + ditrans,polycis-undecaprenyl phosphate(2-) -> uridine 5'-monophosphate(2-) + N-acetyl-alpha-D-glucosaminyl-1-diphospho-ditrans,polycis-undecaprenol(2-)  (cytosol)
   Genes: PLFGEGPH_03700

29. fatty-acid-CoA ligase (hexadecanoate transport via vectoral Co-A coupling)
   ATP(4-) [cytosol] + coenzyme A(4-) [cytosol] + hydron [periplasm] + hexadecanoate [periplasm] -> adenosine 5'-monophosphate(2-) [cytosol] + hydron [cytosol] + palmitoyl-CoA(4-) [cytosol] + diphosphate(3-) [cytosol]
   Genes: PLFGEGPH_01612 or PLFGEGPH_01715

30. fatty-acid-CoA thioesterase (hexadecanoate), EC 3.1.2.2, 3.1.2.22
   water + palmitoyl-CoA(4-) -> coenzyme A(4-) + hydron + hexadecanoate  (cytosol)
   Genes: PLFGEGPH_00349

31. fatty-acid-CoA ligase (octadecanoate transport via vectoral Co-A coupling)
   ATP(4-) [cytosol] + coenzyme A(4-) [cytosol] + hydron [periplasm] + octadecanoate [periplasm] -> adenosine 5'-monophosphate(2-) [cytosol] + hydron [cytosol] + diphosphate(3-) [cytosol] + stearoyl-CoA(4-) [cytosol]
   Genes: PLFGEGPH_01612 or PLFGEGPH_01715

32. fatty-acid-CoA thioesterase (octadecanoate), EC 3.1.2.2
   water + stearoyl-CoA(4-) -> coenzyme A(4-) + hydron + octadecanoate  (cytosol)
   Genes: PLFGEGPH_00349

33. fatty-acid-CoA ligase (octanoate transport via vectoral Co-A coupling)
   ATP(4-) [cytosol] + coenzyme A(4-) [cytosol] + hydron [periplasm] + octanoate [periplasm] -> adenosine 5'-monophosphate(2-) [cytosol] + hydron [cytosol] + octanoyl-CoA(4-) [cytosol] + diphosphate(3-) [cytosol]
   Genes: PLFGEGPH_01715 or PLFGEGPH_01612

34. fatty-acid-CoA thioesterase (octanoate)
   water + octanoyl-CoA(4-) -> coenzyme A(4-) + hydron + octanoate  (cytosol)
   Genes: PLFGEGPH_00349

35. fatty-acid-CoA ligase (hexanoate transport via vectoral Co-A coupling)
   ATP(4-) [cytosol] + coenzyme A(4-) [cytosol] + hydron [periplasm] + hexanoate [periplasm] -> adenosine 5'-monophosphate(2-) [cytosol] + hydron [cytosol] + hexanoyl-CoA(4-) [cytosol] + diphosphate(3-) [cytosol]
   Genes: PLFGEGPH_01715 or PLFGEGPH_01612

36. fatty-acid-CoA thioesterase (hexanoate)
   water + hexanoyl-CoA(4-) -> coenzyme A(4-) + hydron + hexanoate  (cytosol)
   Genes: PLFGEGPH_00349

37. fatty-acid-CoA ligase (decanoate transport via vectoral Co-A coupling)
   ATP(4-) [cytosol] + coenzyme A(4-) [cytosol] + decanoate [periplasm] + hydron [periplasm] -> adenosine 5'-monophosphate(2-) [cytosol] + decanoyl-CoA(4-) [cytosol] + hydron [cytosol] + diphosphate(3-) [cytosol]
   Genes: PLFGEGPH_01715 or PLFGEGPH_01612

38. fatty-acid-CoA thioesterase (decanoate), EC 3.1.2.2
   decanoyl-CoA(4-) + water -> coenzyme A(4-) + decanoate + hydron  (cytosol)
   Genes: PLFGEGPH_00349

39. fatty-acid-CoA ligase (dodecanoate transport via vectoral Co-A coupling)
   ATP(4-) [cytosol] + coenzyme A(4-) [cytosol] + dodecanoate [periplasm] + hydron [periplasm] -> adenosine 5'-monophosphate(2-) [cytosol] + lauroyl-CoA(4-) [cytosol] + hydron [cytosol] + diphosphate(3-) [cytosol]
   Genes: PLFGEGPH_01612 or PLFGEGPH_01715

40. fatty-acid-CoA thioesterase (dodecanoate), EC 3.1.2.2
   lauroyl-CoA(4-) + water -> coenzyme A(4-) + dodecanoate + hydron  (cytosol)
   Genes: PLFGEGPH_00349

41. fatty-acid-CoA ligase (tetradecanoate transport via vectoral Co-A coupling)
   ATP(4-) [cytosol] + coenzyme A(4-) [cytosol] + hydron [periplasm] + tetradecanoate [periplasm] -> adenosine 5'-monophosphate(2-) [cytosol] + hydron [cytosol] + diphosphate(3-) [cytosol] + myristoyl-CoA(4-) [cytosol]
   Genes: PLFGEGPH_01612 or PLFGEGPH_01715

42. fatty-acid-CoA thioesterase (tetradecanoate), EC 3.1.2.2
   water + myristoyl-CoA(4-) -> coenzyme A(4-) + hydron + tetradecanoate  (cytosol)
   Genes: PLFGEGPH_00349

43. fatty-acid-CoA ligase (octadecenoate transport via vectoral Co-A coupling)
   ATP(4-) [cytosol] + coenzyme A(4-) [cytosol] + hydron [periplasm] + oleate [periplasm] -> adenosine 5'-monophosphate(2-) [cytosol] + hydron [cytosol] + oleoyl-CoA(4-) [cytosol] + diphosphate(3-) [cytosol]
   Genes: PLFGEGPH_01715 or PLFGEGPH_01612

44. fatty-acid-CoA thioesterase (octadecenoate)
   water + oleoyl-CoA(4-) -> coenzyme A(4-) + hydron + oleate  (cytosol)
   Genes: PLFGEGPH_00349

45. fatty-acid-CoA ligase (tetradecenoate transport via vectoral Co-A coupling)
   ATP(4-) [cytosol] + coenzyme A(4-) [cytosol] + hydron [periplasm] + myristoleate [periplasm] -> adenosine 5'-monophosphate(2-) [cytosol] + hydron [cytosol] + diphosphate(3-) [cytosol] + (9Z)-myristoleoyl-CoA(4-) [cytosol]
   Genes: PLFGEGPH_01612 or PLFGEGPH_01715

46. fatty-acid-CoA thioesterase (tetradecenoate)
   water + (9Z)-myristoleoyl-CoA(4-) -> coenzyme A(4-) + hydron + myristoleate  (cytosol)
   Genes: PLFGEGPH_00349

47. fatty-acid-CoA ligase (hexadecenoate transport via vectoral Co-A coupling)
   ATP(4-) [cytosol] + coenzyme A(4-) [cytosol] + hydron [periplasm] + palmitoleate [periplasm] -> adenosine 5'-monophosphate(2-) [cytosol] + hydron [cytosol] + palmitoleoyl-CoA(4-) [cytosol] + diphosphate(3-) [cytosol]
   Genes: PLFGEGPH_01715 or PLFGEGPH_01612

48. fatty-acid-CoA thioesterase (hexadecenoate)
   water + palmitoleoyl-CoA(4-) -> coenzyme A(4-) + hydron + palmitoleate  (cytosol)
   Genes: PLFGEGPH_00349

49. glutamine-fructose-6-phosphate transaminase, EC 2.6.1.16
   beta-D-fructofuranose 6-phosphate(2-) + L-glutamine -> alpha-D-glucosamine 6-phosphate(1-) + L-glutamate(1-)  (cytosol)
   Genes: PLFGEGPH_03647

50. Ethanolamine ammonia-lyase, EC 4.3.1.7
   ethanolaminium(1+) -> acetaldehyde + ammonium  (cytosol)
   Genes: PLFGEGPH_02359 and PLFGEGPH_02358

51. myo-inositol 1-phosphatase, EC 3.1.3.25
   water + 1D-myo-inositol 1-phosphate(2-) -> myo-inositol + hydrogenphosphate  (cytosol)
   Genes: PLFGEGPH_02454

52. undecaprenyl-diphosphatase
   water + ditrans,polycis-undecaprenyl diphosphate(3-) -> hydron + hydrogenphosphate + ditrans,polycis-undecaprenyl phosphate(2-)  (cytosol)
   Genes: PLFGEGPH_00739 or PLFGEGPH_01183 or PLFGEGPH_02967

53. undecaprenyl-diphosphatase (periplasm)
   water + ditrans,polycis-undecaprenyl diphosphate(3-) -> hydron + hydrogenphosphate + ditrans,polycis-undecaprenyl phosphate(2-)  (periplasm)
   Genes: PLFGEGPH_01183 or PLFGEGPH_02967 or PLFGEGPH_00739

54. 5-keto-4-deoxyuronate isomerase
   5-dehydro-4-deoxy-D-glucuronate -> 3-deoxy-D-glycero-hexo-2,5-diulosonate  (cytosol)
   Genes: PLFGEGPH_02760

Genes: PLFGEGPH_03081, PLFGEGPH_03648, PLFGEGPH_03884, PLFGEGPH_03702, PLFGEGPH_01964, PLFGEGPH_01951, PLFGEGPH_03705, PLFGEGPH_03704, PLFGEGPH_01953, PLFGEGPH_01948, PLFGEGPH_01950, PLFGEGPH_01952, PLFGEGPH_03889, PLFGEGPH_00082, PLFGEGPH_00085, PLFGEGPH_01954, PLFGEGPH_00080, PLFGEGPH_00086, PLFGEGPH_00083, PLFGEGPH_00081, PLFGEGPH_03647, PLFGEGPH_02359, PLFGEGPH_02358, PLFGEGPH_01961, PLFGEGPH_02454, PLFGEGPH_01939, PLFGEGPH_03703, PLFGEGPH_03711, PLFGEGPH_03700, PLFGEGPH_01612, PLFGEGPH_01715, PLFGEGPH_00739, PLFGEGPH_01183, PLFGEGPH_02967, PLFGEGPH_00349, PLFGEGPH_01963, PLFGEGPH_00279, PLFGEGPH_00087, PLFGEGPH_02760, PLFGEGPH_02385, PLFGEGPH_01959

Subsystem: Cell Envelope Biosynthesis